Peptidoglycan biosynthesis in Lancefieldella parvula DSM 20469
Subsystem of KBase model GCF_000024225.1, a genome-scale metabolic model of Lancefieldella parvula DSM 20469. It holds 7 reactions and 4 genes.
The model file names no subsystems; reactions are grouped by the subsystem or pathway that their identifiers have in BiGG, VMH, KEGG or MetaCyc, so a group may be only a fragment of its pathway.

- H2O + Bactoprenyl diphosphate → Phosphate + 2 H+ + Undecaprenylphosphate in the cytosol. Undecaprenyl-diphosphate phosphohydrolase (EC 3.6.1.27), encoded by APAR_RS01970.
- Undecaprenylphosphate + UDPMurAc(oyl-L-Ala-D-gamma-Glu-L-Lys-D-Ala-D-Ala) ⇌ UMP + MurAc(oyl-L-Ala-D-gamma-Glu-L-Lys-D-Ala-D-Ala)-diphospho- undecaprenol in the cytosol. UDPMurAc(oyl-L-Ala-D-gamma-Glu-L-Lys-D-Ala-D-Ala):undecaprenyl-phosphate phospho-N-acetylmuramoyl-pentapeptide-transferase (EC 2.7.8.13), encoded by mraY [APAR_RS02475].
- Undecaprenylphosphate + UDP-N-acetylmuramoyl-L-alanyl-D-glutamyl-6-carboxy-L-lysyl-D-alanyl- D-alanine ⇌ UMP + Undecaprenyl-diphospho-N-acetylmuramoyl-L-alanyl-D-glutamyl-meso-2-6-diaminopimeloyl-D-alanyl-D-alanine in the cytosol. UDP-N-acetylmuramoyl-L-alanyl-gamma-D-glutamyl-meso-2,6-diaminopimeloyl-D-alanyl-D-alanine:undecaprenyl-phosphate phospho-N-acetylmuramoyl-pentapeptide-transferase (EC 2.7.8.13), encoded by mraY [APAR_RS02475].
- UDP-N-acetylglucosamine + Undecaprenyl-diphospho-N-acetylmuramoyl-L-alanyl-D-glutamyl-meso-2-6-diaminopimeloyl-D-alanyl-D-alanine ⇌ UDP + Undecaprenyl-diphospho-N-acetylmuramoyl--N-acetylglucosamine-L-ala-D-glu-meso-2-6-diaminopimeloyl-D-ala-D-ala in the cytosol. UDP-N-acetyl-D-glucosamine:undecaprenyl-diphospho-N-acetylmuramoyl-L-alanyl-gamma-D-glutamyl-meso-2,6-diaminopimeloyl-D-alanyl-D-alanine 4-beta-N-acetylglucosaminlytransferase (EC 2.4.1.227), encoded by murG [APAR_RS02490].
- ATP + NH3 + Undecaprenyl-diphospho-N-acetylmuramoyl--N-acetylglucosamine-L-ala-D-glu-meso-2-6-diaminopimeloyl-D-ala-D-ala → ADP + Phosphate + H+ + Undecaprenyl-diphospho-N-acetylmuramoyl-(N-acetylglucosamine)-L-alanyl-D-glutaminyl-meso-2,6-diaminopimeloyl-D-alanyl-D-alanine in the cytosol. Undecaprenyl-diphospho-N-acetylmuramoyl-(N-acetylglucosamine)- (EC 6.3.1.2), encoded by APAR_RS02210.
- UDP-N-acetylglucosamine + MurAc(oyl-L-Ala-D-gamma-Glu-L-Lys-D-Ala-D-Ala)-diphospho- undecaprenol ⇌ UDP + Undecaprenyl-diphospho-N-acetylmuramoyl-(N-acetylglucosamine)-L-alanyl-gamma-D-glutamyl-L-lysyl-D-alanyl-D-alanine in the cytosol. UDP-N-acetyl-D-glucosamine:N-acetyl-alpha-D-muramyl(oyl-L-Ala-gamma-D-Glu-L-Lys-D-Ala-D-Ala)-diphosphoundecaprenol 4-beta-N-acetylglucosaminlytransferase (EC 2.4.1.227), encoded by murG [APAR_RS02490].
- ATP + NH3 + Undecaprenyl-diphospho-N-acetylmuramoyl-(N-acetylglucosamine)-L-alanyl-gamma-D-glutamyl-L-lysyl-D-alanyl-D-alanine → ADP + Phosphate + H+ + Undecaprenyl-diphospho-N-acetylmuramoyl-(N-acetylglucosamine)-L-alanyl-D-isoglutaminyl-L-lysyl-D-alanyl-D-alanine in the cytosol. Undecaprenyl-diphospho-N-acetylmuramoyl-(N-acetylglucosamine)-L-alanyl-gamma-D-glutamyl-L-lysyl-D-alanyl-D-alanine:ammonia ligase (ADP-forming) (EC 6.3.5.-), encoded by APAR_RS02210.